Xylene degradation - Acinetobacter baumannii ZW85-1
KEGG pathway abaz00622
Organism: Acinetobacter baumannii ZW85-1 (Prokaryotes > Bacteria > other Gammaproteobacteria > Acinetobacter)
Genes are placed on KEGG's reference pathway by orthology. The organism may not use every step.
Class: Metabolism > Xenobiotics biodegradation and metabolism

## Benzoate degradation, benzoate => catechol / methylbenzoate => methylcatechol (module M00551, complete in this genome)
1. Benzoate => (1R,6S)-1,6-Dihydroxycyclohexa-2,4-diene-1-carboxylate. Benzoate + NADH + H+ + Oxygen <=> (1R,6S)-1,6-Dihydroxycyclohexa-2,4-diene-1-carboxylate + NAD+ (R05621, EC 1.14.12.10). Catalysed by benzoate/toluate 1,2-dioxygenase subunit alpha: P795_11415; benzoate/toluate 1,2-dioxygenase subunit beta: P795_11420; benzoate/toluate 1,2-dioxygenase reductase component: P795_11425.
2. (1R,6S)-1,6-Dihydroxycyclohexa-2,4-diene-1-carboxylate => Catechol. (1R,6S)-1,6-Dihydroxycyclohexa-2,4-diene-1-carboxylate + NAD+ <=> Catechol + NADH + CO2 + H+ (R00813, EC 1.3.1.25). Catalysed by dihydroxycyclohexadiene carboxylate dehydrogenase: P795_11430.
3. New starting compound: Toluate => cis-1,2-Dihydroxy-4-methylcyclohexa-3,5-diene-1-carboxylate. Toluate + Oxygen + NADH + H+ <=> cis-1,2-Dihydroxy-4-methylcyclohexa-3,5-diene-1-carboxylate + NAD+ (R05290, EC 1.14.12.-). Catalysed by benzoate/toluate 1,2-dioxygenase subunit alpha: P795_11415; benzoate/toluate 1,2-dioxygenase subunit beta: P795_11420; benzoate/toluate 1,2-dioxygenase reductase component: P795_11425.
4. cis-1,2-Dihydroxy-4-methylcyclohexa-3,5-diene-1-carboxylate => 4-Methylcatechol. cis-1,2-Dihydroxy-4-methylcyclohexa-3,5-diene-1-carboxylate + NAD+ <=> 4-Methylcatechol + CO2 + NADH + H+ (R05292, EC 1.3.1.67). Catalysed by dihydroxycyclohexadiene carboxylate dehydrogenase: P795_11430.
5. New starting compound: o-Toluate => 1,2-Dihydroxy-6-methylcyclohexa-3,5-dienecarboxylate. o-Toluate + Oxygen + NADH + H+ <=> 1,2-Dihydroxy-6-methylcyclohexa-3,5-dienecarboxylate + NAD+ (R05428, EC 1.14.12.-). Catalysed by benzoate/toluate 1,2-dioxygenase subunit alpha: P795_11415; benzoate/toluate 1,2-dioxygenase subunit beta: P795_11420; benzoate/toluate 1,2-dioxygenase reductase component: P795_11425.
6. 1,2-Dihydroxy-6-methylcyclohexa-3,5-dienecarboxylate => 2,3-Dihydroxytoluene. 1,2-Dihydroxy-6-methylcyclohexa-3,5-dienecarboxylate + NAD+ <=> 2,3-Dihydroxytoluene + NADH + CO2 + H+ (R05314, EC 1.3.1.68). Catalysed by dihydroxycyclohexadiene carboxylate dehydrogenase: P795_11430.
7. New starting compound: m-Methylbenzoate => 1,6-Dihydroxy-5-methylcyclohexa-2,4-dienecarboxylate. m-Methylbenzoate + NADH + Oxygen + H+ <=> 1,6-Dihydroxy-5-methylcyclohexa-2,4-dienecarboxylate + NAD+ (R05665, EC 1.14.12.-). Catalysed by benzoate/toluate 1,2-dioxygenase subunit alpha: P795_11415; benzoate/toluate 1,2-dioxygenase subunit beta: P795_11420; benzoate/toluate 1,2-dioxygenase reductase component: P795_11425.
8. 1,6-Dihydroxy-5-methylcyclohexa-2,4-dienecarboxylate => 2,3-Dihydroxytoluene. 1,6-Dihydroxy-5-methylcyclohexa-2,4-dienecarboxylate + NAD+ <=> 2,3-Dihydroxytoluene + CO2 + NADH + H+ (R05309, EC 1.3.1.-). Catalysed by dihydroxycyclohexadiene carboxylate dehydrogenase: P795_11430.

## Further reactions
* Toluate => cis-1,2-Dihydroxy-4-methylcyclohexa-3,5-diene-1-carboxylate. Toluate + Oxygen + NADPH + H+ <=> cis-1,2-Dihydroxy-4-methylcyclohexa-3,5-diene-1-carboxylate + NADP+ (R05291, EC 1.14.12.-). Catalysed by benzoate/toluate 1,2-dioxygenase subunit alpha: P795_11415; benzoate/toluate 1,2-dioxygenase subunit beta: P795_11420; benzoate/toluate 1,2-dioxygenase reductase component: P795_11425.
* cis-1,2-Dihydroxy-4-methylcyclohexa-3,5-diene-1-carboxylate => 4-Methylcatechol. cis-1,2-Dihydroxy-4-methylcyclohexa-3,5-diene-1-carboxylate + NADP+ <=> 4-Methylcatechol + CO2 + NADPH + H+ (R05293, EC 1.3.1.67). Catalysed by dihydroxycyclohexadiene carboxylate dehydrogenase: P795_11430.

## Modules complete in this genome
* Benzoate degradation, benzoate => catechol / methylbenzoate => methylcatechol (M00551)
